One subsystem of EMBL GEMs Robinsoniella peoriensis WT, a genome-scale metabolic model of Robinsoniella peoriensis WT: 13 reactions and 16 genes.
The model file names no subsystems; reactions are grouped by the subsystem or pathway that their identifiers have in BiGG, VMH, KEGG or MetaCyc, so a group may be only a fragment of its pathway.

1. Alanyl aminopeptidase (cys-gly), EC 3.4.13.18
   Cys-Gly + H2O -> L-Cysteine + Glycine  (cytosol)
   Genes: WP_044292872.1 or WP_044292911.1 or WP_044296648.1

2. Cysteine synthase  Thiosulfate, EC 2.5.1.47, 2.5.1.49, 4.2.99.8
   O-Acetyl-L-serine + Reduced thioredoxin + Thiosulfate <-> Acetate + L-Cysteine + H+ + Sulfite + Oxidized thioredoxin  (cytosol)
   Genes: WP_044295792.1

3. Cysteine Desulfhydrase, EC 4.4.1.8
   L-Cysteine + H2O -> Hydrogen sulfide + Ammonium + Pyruvate  (cytosol)
   Genes: WP_027294992.1

4. Cysteine synthase, EC 2.5.1.65
   O-Acetyl-L-serine + Hydrogen sulfide -> Acetate + L-Cysteine + H+  (cytosol)
   Genes: WP_027296514.1 or WP_044295792.1

5. Cysteine desulfurase
   L-Cysteine -> L-Alanine + Sulfur  (cytosol)
   Genes: WP_044294097.1

6. Cysteine transaminase, EC 2.6.1.3
   2-Oxoglutarate + L-Cysteine <-> L-Glutamate + Mercaptopyruvate  (cytosol)
   Genes: WP_044296547.1

7. Cysteine synthase, EC 2.5.1.47, 2.5.1.65
   O-Acetyl-L-serine + Hydrogen sulfide -> Acetate + L-Cysteine  (cytosol)
   Genes: WP_044295792.1

8. Sulfate adenyltransferase, EC 2.7.7.4
   ATP + GTP + H2O + Sulfate -> Adenosine 5'-phosphosulfate + GDP + Phosphate + Diphosphate  (cytosol)
   Genes: WP_027296128.1 or (WP_027292423.1 and WP_052430867.1)

9. Adenylyl-sulfate kinase, EC 2.7.1.25
   Adenosine 5'-phosphosulfate + ATP -> ADP + H+ + 3'-Phosphoadenylyl sulfate  (cytosol)
   Genes: WP_044292855.1

10. Phosphoadenylyl-sulfate reductase (thioredoxin), EC 1.8.4.8
   3'-Phosphoadenylyl sulfate + Reduced thioredoxin -> 2 H+ + Adenosine 3',5'-bisphosphate + Sulfite + Oxidized thioredoxin  (cytosol)
   Genes: WP_027296165.1 or WP_081998864.1

11. 3',5'-bisphosphate nucleotidase, EC 3.1.3.7
   H2O + Adenosine 3',5'-bisphosphate -> AMP + Phosphate  (cytosol)

12. Serine O-acetyltransferase, EC 2.3.1.30
   Acetyl-CoA + L-Serine <-> O-Acetyl-L-serine + CoA  (cytosol)
   Genes: WP_027292244.1 or WP_044294122.1

13. O-acetyl-L-serine sulfhydrylase, EC 2.5.1.47
   O-Acetyl-L-serine + Thiosulfate -> Acetate + S-Sulfo-L-cysteine  (cytosol)
   Genes: WP_044295792.1

Genes: WP_044292855.1, WP_044295792.1, WP_044292872.1, WP_044292911.1, WP_044296648.1, WP_027294992.1, WP_044294097.1, WP_027296514.1, WP_044296547.1, WP_027296165.1, WP_081998864.1, WP_027296128.1, WP_027292423.1, WP_052430867.1, WP_027292244.1, WP_044294122.1

Subsystem: Cysteine Metabolism